Membrane bioenergetics in an organism or community that the file does not name
Subsystem of 793_or_mb1_mdr_rdr_dp_mb2_lib_bz_fix (JorgeAEP/JorgeEspejel_MasterThesis), a genome-scale metabolic model of an organism or community that the file does not name. It holds 3 reactions and 3 genes.
The model file names no subsystems; reactions are grouped by the subsystem or pathway that their identifiers have in BiGG, VMH, KEGG or MetaCyc, so a group may be only a fragment of its pathway.

reaction | equation | compartment | EC | gene rule | PMID
CYTB_B2: Menaquinol oxidase  71 protons | 2 H+ [cytosol] + Menaquinol 7 [cytosol] + 0.5 O2 [cytosol] → H2O [cytosol] + 2 H+ [extracellular space] + Menaquinone 7 [cytosol] | several | - | COIDJP_02161 | -
FMNRy: FMN reductase  NADPH dependent | FMN + H+ + NADPH → NADP+ + Flavin mononucleotide reduced | cytosol | - | - | -
NTR3B: Nitrate reductase | 2 H+ [cytosol] + Menaquinol 7 [cytosol] + Nitrate [cytosol] → H2O [cytosol] + 2 H+ [extracellular space] + Menaquinone 7 [cytosol] + Nitrite [cytosol] | several | - | COIDJP_00098 or COIDJP_00820 | -